A KEGG organism pathway
Organism: Acetobacter senegalensis (Prokaryotes > Bacteria > Alphaproteobacteria > Acetobacter) (part 2 of 2)
The steps and any description are KEGG's general ones. This genome's genes are matched to them by orthology.

## Further reactions
Malonyl-CoA <=> Dodecanoyl-[acyl-carrier protein]. Malonyl-CoA + Acetyl-CoA <=> Dodecanoyl-[acyl-carrier protein] (R11671). Catalysed by 3-oxoacyl-[acyl-carrier protein] reductase: ASN_1343, fabG (ASN_1928), ASN_2109, fabG (ASN_3217), fabG (ASN_3673); enoyl-[acyl-carrier protein] reductase I: fabI (ASN_3707); [acyl-carrier-protein] S-malonyltransferase: fabD.
L-Aspartate <=> Oxaloacetate. L-Aspartate + 2-Oxoglutarate <=> Oxaloacetate + L-Glutamate (R00355, EC 2.6.1.1). Catalysed by aspartate aminotransferase: aatA; aspartate aminotransferase: tatA.
Oxaloacetate <=> Phosphoenolpyruvate. ATP + Oxaloacetate <=> ADP + Phosphoenolpyruvate + CO2 (R00341, EC 4.1.1.49). Catalysed by phosphoenolpyruvate carboxykinase (ATP): pckA (ASN_3401).
Pyruvate <=> Phosphoenolpyruvate. ATP + Pyruvate <=> ADP + Phosphoenolpyruvate (R00200, EC 2.7.1.40). Catalysed by pyruvate kinase: pykA (ASN_2799).
Pyruvate <=> Acetyl-CoA. Pyruvate + CoA + NAD+ <=> Acetyl-CoA + CO2 + NADH + H+ (R00209, EC 1.2.1.104). Catalysed by pyruvate dehydrogenase E1 component subunit alpha: pdhA (ASN_3631); pyruvate dehydrogenase E1 component subunit beta: pdhB (ASN_3632); dihydrolipoyl dehydrogenase: pdhD, sucC; pyruvate dehydrogenase E2 component (dihydrolipoyllysine-residue acetyltransferase): acoC (ASN_2777), pdhC (ASN_3633).
Pyruvate <=> Acetyl-CoA. 2 Reduced ferredoxin + Acetyl-CoA + CO2 + 2 H+ <=> 2 Oxidized ferredoxin + Pyruvate + CoA (R01196, EC 1.2.7.1). Catalysed by pyruvate-ferredoxin/flavodoxin oxidoreductase: porA (ASN_2513).
3,4-Dihydroxy-L-phenylalanine <=> Dopamine. 3,4-Dihydroxy-L-phenylalanine <=> Dopamine + CO2 (R02080, EC 4.1.1.28). Catalysed by aromatic-L-amino-acid/L-tryptophan decarboxylase: ASN_3751.
Dopamine <=> 3,4-Dihydroxyphenylacetaldehyde. Dopamine + H2O + Oxygen <=> 3,4-Dihydroxyphenylacetaldehyde + Ammonia + Hydrogen peroxide (R04300, EC 1.4.3.4). Catalysed by monoamine oxidase: ASN_2204.
L-Tyrosine <=> 3-(4-Hydroxyphenyl)pyruvate. L-Tyrosine + 2-Oxoglutarate <=> 3-(4-Hydroxyphenyl)pyruvate + L-Glutamate (R00734, EC 2.6.1.1, 2.6.1.9). Catalysed by aspartate aminotransferase: aatA; aspartate aminotransferase: tatA; histidinol-phosphate aminotransferase: hisC.
L-Tyrosine <=> Tyramine. L-Tyrosine <=> Tyramine + CO2 (R00736, EC 4.1.1.28). Catalysed by aromatic-L-amino-acid/L-tryptophan decarboxylase: ASN_3751.
Dimethylallyl diphosphate <=> tRNA containing 6-isopentenyladenosine. Dimethylallyl diphosphate + tRNA adenine <=> Diphosphate + tRNA containing 6-isopentenyladenosine (R01122, EC 2.5.1.75). Catalysed by tRNA dimethylallyltransferase: miaA (ASN_639).
Dimethylallyl diphosphate <=> 1-Hydroxy-2-methyl-2-butenyl 4-diphosphate. Dimethylallyl diphosphate + 2 Oxidized ferredoxin + H2O <=> 1-Hydroxy-2-methyl-2-butenyl 4-diphosphate + 2 Reduced ferredoxin + 2 H+ (R08210, EC 1.17.7.4). Catalysed by 4-hydroxy-3-methylbut-2-en-1-yl diphosphate reductase: ispH.
Menaquinone <=> Menaquinol. Menaquinone + H+ + NADH <=> Menaquinol + NAD+ (R02964, EC 1.6.5.2). Catalysed by NAD(P)H dehydrogenase (quinone): ASN_518; NAD(P)H dehydrogenase (quinone): ASN_2564.
2,3-Dihydroxybenzoate <=> Enterochelin. 6 ATP + 3 2,3-Dihydroxybenzoate + 3 L-Serine <=> Enterochelin + 6 AMP + 6 Diphosphate (R07644, EC 6.3.2.14). Catalysed by L-serine---[L-seryl-carrier protein] ligase: entF (ASN_1062).
Phylloquinol <=> Phylloquinone. Phylloquinone + NADH + H+ <=> Phylloquinol + NAD+ (R03816, EC 1.6.5.2). Catalysed by NAD(P)H dehydrogenase (quinone): ASN_518; NAD(P)H dehydrogenase (quinone): ASN_2564.
(S)-2-Acetolactate <=> (R)-Acetoin. (S)-2-Acetolactate <=> (R)-Acetoin + CO2 (R02948, EC 4.1.1.5). Catalysed by acetolactate decarboxylase: budA (ASN_2039).
Diacetyl <=> (S)-Acetoin. Diacetyl + NADH + H+ <=> (S)-Acetoin + NAD+ (R09078, EC 1.1.1.304). Catalysed by meso-butanediol dehydrogenase / (S,S)-butanediol dehydrogenase / diacetyl reductase: ASN_1243.
2-Oxoglutarate <=> Succinyl-CoA. 2-Oxoglutarate + CoA + NAD+ <=> Succinyl-CoA + CO2 + NADH + H+ (R08549, EC 1.2.1.105). Catalysed by 2-oxoglutarate dehydrogenase E1 component: sucA (ASN_383); dihydrolipoyl dehydrogenase: pdhD, sucC; 2-oxoglutarate dehydrogenase E2 component (dihydrolipoamide succinyltransferase): sucB (ASN_382).
L-Glutamate <=> 2-Oxoglutarate. 2 L-Glutamate + NADP+ <=> L-Glutamine + 2-Oxoglutarate + NADPH + H+ (R00114, EC 1.4.1.13). Catalysed by glutamate synthase (NADPH) large chain: gltB (ASN_736); glutamate synthase (NADPH) small chain: gltD (ASN_737).
L-Glutamate <=> L-Glutamyl 5-phosphate. ATP + L-Glutamate <=> ADP + L-Glutamyl 5-phosphate (R00239, EC 2.7.2.11). Catalysed by glutamate 5-kinase: proB (ASN_592).
L-Glutamate <=> N-Acetyl-L-glutamate. Acetyl-CoA + L-Glutamate <=> CoA + N-Acetyl-L-glutamate (R00259, EC 2.3.1.1). Catalysed by glutamate N-acetyltransferase / amino-acid N-acetyltransferase: argJ (ASN_1690).
N-Acetyl-L-glutamate <=> N-Acetyl-L-glutamate 5-phosphate. ATP + N-Acetyl-L-glutamate <=> ADP + N-Acetyl-L-glutamate 5-phosphate (R02649, EC 2.7.2.8). Catalysed by acetylglutamate kinase: argB (ASN_2873).
Uroporphyrinogen I <=> Coproporphyrinogen I. Uroporphyrinogen I <=> Coproporphyrinogen I + 4 CO2 (R04972, EC 4.1.1.37). Catalysed by uroporphyrinogen decarboxylase: hemE.
Heme <=> Heme O. Heme + H2O + trans,trans-Farnesyl diphosphate <=> Heme O + Diphosphate (R07411, EC 2.5.1.141). Catalysed by heme o synthase: ctaB (ASN_3044).
Heme O <=> Heme A. Heme O + H2O + 2 Acceptor <=> Heme A + 2 Reduced acceptor (R07412, EC 1.17.99.9). Catalysed by heme a synthase: ctaA (ASN_1525).
Heme <=> Biliverdin-IX-delta. Heme + 3 Reduced acceptor + 3 Oxygen <=> Biliverdin-IX-delta + CO + Fe2+ + 3 Acceptor + 3 H2O (R11816, EC 1.14.99.58). Catalysed by heme oxygenase (biliverdin-IX-beta and delta-forming): pigA (ASN_1866).
3-Phospho-D-glycerate <=> 3-Phospho-D-glyceroyl phosphate. ATP + 3-Phospho-D-glycerate <=> ADP + 3-Phospho-D-glyceroyl phosphate (R01512, EC 2.7.2.3). Catalysed by phosphoglycerate kinase: pgk (ASN_1587).
3-Phospho-D-glycerate <=> 3-Phosphonooxypyruvate. 3-Phospho-D-glycerate + NAD+ <=> 3-Phosphonooxypyruvate + NADH + H+ (R01513, EC 1.1.1.95). Catalysed by D-3-phosphoglycerate dehydrogenase / 2-oxoglutarate reductase: serA (ASN_3448), serA (ASN_3659).
L-Serine <=> Pyruvate. L-Serine <=> Pyruvate + Ammonia (R00220, EC 4.3.1.19). Catalysed by threonine dehydratase: ASN_170.
L-Serine <=> O-Phospho-L-serine. O-Phospho-L-serine + H2O <=> L-Serine + Orthophosphate (R00582, EC 3.1.3.3). Catalysed by phosphoserine phosphatase: serB (ASN_640).
O-Phospho-L-serine <=> 3-Phosphonooxypyruvate. O-Phospho-L-serine + 2-Oxoglutarate <=> 3-Phosphonooxypyruvate + L-Glutamate (R04173, EC 2.6.1.52). Catalysed by phosphoserine aminotransferase: serC (ASN_1605).
L-Cystathionine <=> L-Homocysteine. L-Cystathionine + H2O <=> L-Homocysteine + Ammonia + Pyruvate (R01286, EC 4.4.1.13). Catalysed by cysteine-S-conjugate beta-lyase: metC (ASN_3657).
L-Homocysteine <=> L-Methionine. 5-Methyltetrahydrofolate + L-Homocysteine <=> Tetrahydrofolate + L-Methionine (R00946, EC 2.1.1.13). Catalysed by 5-methyltetrahydrofolate--homocysteine methyltransferase: metH (ASN_1143).
2-(2'-Methylthio)ethylmalic acid <=> 3-(2'-Methylthio)ethylmalic acid (R08620, EC 4.2.1.170). Catalysed by 3-isopropylmalate/(R)-2-methylmalate dehydratase large subunit: leuC.
2-Oxo-5-methylthiopentanoic acid <=> Homomethionine. 2-Oxo-5-methylthiopentanoic acid + L-Amino acid <=> Homomethionine + 2-Oxo acid (R08622, EC 2.6.1.-). Catalysed by branched-chain amino acid aminotransferase: ilvE.
L-Homocysteine <=> L-Methionine. 5-Methyltetrahydropteroyltri-L-glutamate + L-Homocysteine <=> Tetrahydropteroyltri-L-glutamate + L-Methionine (R04405, EC 2.1.1.14). Catalysed by 5-methyltetrahydropteroyltriglutamate--homocysteine methyltransferase: metE (ASN_3129).
D-Glycerate <=> 2-Phospho-D-glycerate. D-Glycerate + ATP <=> 2-Phospho-D-glycerate + ADP (R08572, EC 2.7.1.165). Catalysed by glycerate 2-kinase: ttuD (ASN_1517).
2-Phospho-D-glycerate <=> Phosphoenolpyruvate. 2-Phospho-D-glycerate <=> Phosphoenolpyruvate + H2O (R00658, EC 4.2.1.11). Catalysed by enolase 1/2/3: eno (ASN_3765).
2-Phospho-D-glycerate <=> 3-Phospho-D-glycerate (R01518, EC 5.4.2.11, 5.4.2.12). Catalysed by 2,3-bisphosphoglycerate-independent phosphoglycerate mutase: gpm (ASN_171); 2,3-bisphosphoglycerate-dependent phosphoglycerate mutase: ASN_343.
Ammonia <=> L-Glutamine. L-Glutamine + H2O <=> L-Glutamate + Ammonia (R00256, EC 3.5.1.2, 6.3.5.5). Catalysed by carbamoyl-phosphate synthase large subunit: carB; carbamoyl-phosphate synthase small subunit: carA; phosphoribosylformylglycinamidine synthase subunit PurQ / glutaminase: purQ (ASN_3647).
L-Proline <=> (S)-1-Pyrroline-5-carboxylate. L-Proline + NAD+ <=> (S)-1-Pyrroline-5-carboxylate + NADH + H+ (R01248, EC 1.5.1.2). Catalysed by pyrroline-5-carboxylate reductase: proC (ASN_1677).
L-Proline <=> (S)-1-Pyrroline-5-carboxylate. L-Proline + NADP+ <=> (S)-1-Pyrroline-5-carboxylate + NADPH + H+ (R01251, EC 1.5.1.2). Catalysed by pyrroline-5-carboxylate reductase: proC.
L-Proline <=> (S)-1-Pyrroline-5-carboxylate. L-Proline + Quinone <=> (S)-1-Pyrroline-5-carboxylate + Hydroquinone (R01253, EC 1.5.5.2). Catalysed by RHH-type transcriptional regulator, proline utilization regulon repressor / proline dehydrogenase / delta 1-pyrroline-5-carboxylate dehydrogenase: putA (ASN_2931).
ATP + Glycerol <=> ADP + sn-Glycerol 3-phosphate (R00847, EC 2.7.1.30). Catalysed by glycerol kinase: glpK (ASN_3596).
Links D-Glyceraldehyde and D-Glycerate. D-Glyceraldehyde + NAD+ + H2O <=> D-Glycerate + NADH + H+ (R01752, EC 1.2.1.3). Catalysed by aldehyde dehydrogenase (NAD+): ASN_2160.
CDP-diacylglycerol <=> Phosphatidylserine. CDP-diacylglycerol + L-Serine <=> CMP + Phosphatidylserine (R01800, EC 2.7.8.8). Catalysed by CDP-diacylglycerol---serine O-phosphatidyltransferase: pssA (ASN_363).
Phosphatidylserine <=> Phosphatidylethanolamine. Phosphatidylserine <=> Phosphatidylethanolamine + CO2 (R02055, EC 4.1.1.65). Catalysed by phosphatidylserine decarboxylase: psd (ASN_362).
Phosphatidate <=> CDP-diacylglycerol. CTP + Phosphatidate <=> Diphosphate + CDP-diacylglycerol (R01799, EC 2.7.7.41). Catalysed by phosphatidate cytidylyltransferase: cdsA (ASN_2858).
Phosphatidate <=> 1-Acyl-sn-glycerol 3-phosphate. Phosphatidate + CoA <=> 1-Acyl-sn-glycerol 3-phosphate + Acyl-CoA (R02241, EC 2.3.1.51). Catalysed by 1-acyl-sn-glycerol-3-phosphate acyltransferase: ASN_374.
Phosphatidylcholine <=> 1,2-Diacyl-sn-glycerol. Phosphatidylcholine + H2O <=> 1,2-Diacyl-sn-glycerol + Choline phosphate (R01312, EC 3.1.4.3). Catalysed by phospholipase C: plcN (ASN_2503), ASN_643.
Phosphatidylethanolamine <=> 1,2-Diacyl-sn-glycerol. Phosphatidylethanolamine + H2O <=> 1,2-Diacyl-sn-glycerol + Ethanolamine phosphate (R02052, EC 3.1.4.3). Catalysed by phospholipase C: plcN, ASN_643.
Phosphatidylethanolamine <=> Phosphatidyl-N-methylethanolamine. S-Adenosyl-L-methionine + Phosphatidylethanolamine <=> S-Adenosyl-L-homocysteine + Phosphatidyl-N-methylethanolamine (R02056, EC 2.1.1.17). Catalysed by phosphatidylethanolamine/phosphatidyl-N-methylethanolamine N-methyltransferase: pmtA (ASN_3042).
Phosphatidyl-N-methylethanolamine <=> Phosphatidyl-N-dimethylethanolamine. S-Adenosyl-L-methionine + Phosphatidyl-N-methylethanolamine <=> S-Adenosyl-L-homocysteine + Phosphatidyl-N-dimethylethanolamine (R03424, EC 2.1.1.71). Catalysed by phosphatidylethanolamine/phosphatidyl-N-methylethanolamine N-methyltransferase: pmtA.
Phosphatidyl-N-dimethylethanolamine <=> Phosphatidylcholine. S-Adenosyl-L-methionine + Phosphatidyl-N-dimethylethanolamine <=> S-Adenosyl-L-homocysteine + Phosphatidylcholine (R01320, EC 2.1.1.71). Catalysed by phosphatidylethanolamine/phosphatidyl-N-methylethanolamine N-methyltransferase: pmtA.
ADP <=> ATP. ATP + NDP <=> ADP + Nucleoside triphosphate (R00331, EC 2.7.4.6). Catalysed by nucleoside-diphosphate kinase: ndk (ASN_698).
L-Glutamate 5-semialdehyde <=> L-Glutamyl 5-phosphate. L-Glutamate 5-semialdehyde + Orthophosphate + NADP+ <=> L-Glutamyl 5-phosphate + NADPH + H+ (R03313, EC 1.2.1.41). Catalysed by glutamate-5-semialdehyde dehydrogenase: proA (ASN_2032).
N-Acetyl-L-glutamate 5-semialdehyde <=> N-Acetyl-L-glutamate 5-phosphate. N-Acetyl-L-glutamate 5-semialdehyde + Orthophosphate + NADP+ <=> N-Acetyl-L-glutamate 5-phosphate + NADPH + H+ (R03443, EC 1.2.1.38). Catalysed by N-acetyl-gamma-glutamyl-phosphate reductase: argC (ASN_1929).
L-Ornithine <=> Putrescine. L-Ornithine <=> Putrescine + CO2 (R00670, EC 4.1.1.17). Catalysed by ornithine decarboxylase: speF (ASN_1233).
S-Adenosylmethioninamine + Putrescine <=> Spermidine. S-Adenosylmethioninamine + Putrescine <=> 5'-Methylthioadenosine + Spermidine (R01920, EC 2.5.1.16). Catalysed by spermidine synthase: speE (ASN_1114).
sn-Glycerol 3-phosphate <=> Glycerone phosphate. sn-Glycerol 3-phosphate + NAD+ <=> Glycerone phosphate + NADH + H+ (R00842, EC 1.1.1.94). Catalysed by glycerol-3-phosphate dehydrogenase (NAD(P)+): gpsA (ASN_841).
sn-Glycerol 3-phosphate <=> Glycerone phosphate. sn-Glycerol 3-phosphate + NADP+ <=> Glycerone phosphate + NADPH + H+ (R00844, EC 1.1.1.94). Catalysed by glycerol-3-phosphate dehydrogenase (NAD(P)+): gpsA.
sn-Glycerol 3-phosphate <=> Glycerone phosphate. sn-Glycerol 3-phosphate + FAD <=> Glycerone phosphate + FADH2 (R00848, EC 1.1.5.3). Catalysed by glycerol-3-phosphate dehydrogenase: glpD (ASN_3594).
sn-Glycerol 3-phosphate <=> 1-Acyl-sn-glycerol 3-phosphate. Acyl phosphate + sn-Glycerol 3-phosphate <=> 1-Acyl-sn-glycerol 3-phosphate + Orthophosphate (R12241, EC 2.3.1.275). Catalysed by acyl phosphate:glycerol-3-phosphate acyltransferase: plsY (ASN_390).
D-Ribulose 5-phosphate <=> D-Xylulose 5-phosphate (R01529, EC 5.1.3.1). Catalysed by ribulose-phosphate 3-epimerase: rpe (ASN_298).
2-Polyprenyl-6-methoxyphenol <=> 2-Polyprenyl-6-methoxy-1,4-benzoquinone. 2-Polyprenyl-6-methoxyphenol + Oxygen <=> 2-Polyprenyl-6-methoxy-1,4-benzoquinone + H2O (R08773, EC 1.14.13.-). Catalysed by 2-octaprenyl-6-methoxyphenol hydroxylase: ubiH.
2-Polyprenyl-6-methoxy-1,4-benzoquinone <=> 2-Polyprenyl-3-methyl-6-methoxy-1,4-benzoquinone. 2-Polyprenyl-6-methoxy-1,4-benzoquinone + S-Adenosyl-L-methionine <=> 2-Polyprenyl-3-methyl-6-methoxy-1,4-benzoquinone + S-Adenosyl-L-homocysteine (R08774). Catalysed by demethylmenaquinone methyltransferase / 2-methoxy-6-polyprenyl-1,4-benzoquinol methylase: ubiE.
D-Fructose 1,6-bisphosphate <=> Glycerone phosphate + D-Glyceraldehyde 3-phosphate (R01068, EC 4.1.2.13). Catalysed by fructose-bisphosphate aldolase, class I: fbaB (ASN_2279).
D-Glyceraldehyde 3-phosphate <=> Glycerone phosphate (R01015, EC 5.3.1.1). Catalysed by triosephosphate isomerase (TIM): tpiA (ASN_3624).
D-Glyceraldehyde 3-phosphate <=> 3-Phospho-D-glyceroyl phosphate. D-Glyceraldehyde 3-phosphate + Orthophosphate + NAD+ <=> 3-Phospho-D-glyceroyl phosphate + NADH + H+ (R01061, EC 1.2.1.12). Catalysed by glyceraldehyde 3-phosphate dehydrogenase (phosphorylating): gapA (ASN_1586).
D-Glyceraldehyde 3-phosphate + D-Fructose 6-phosphate <=> D-Erythrose 4-phosphate + D-Xylulose 5-phosphate. D-Fructose 6-phosphate + D-Glyceraldehyde 3-phosphate <=> D-Erythrose 4-phosphate + D-Xylulose 5-phosphate (R01067, EC 2.2.1.1). Catalysed by transketolase: tkt (ASN_1585), tkt (ASN_2676).
D-Glyceraldehyde 3-phosphate + Sedoheptulose 7-phosphate <=> D-Xylulose 5-phosphate + D-Ribose 5-phosphate. Sedoheptulose 7-phosphate + D-Glyceraldehyde 3-phosphate <=> D-Ribose 5-phosphate + D-Xylulose 5-phosphate (R01641, EC 2.2.1.1). Catalysed by transketolase: tkt.
D-Ribose 5-phosphate <=> 5-Phospho-alpha-D-ribose 1-diphosphate. ATP + D-Ribose 5-phosphate <=> AMP + 5-Phospho-alpha-D-ribose 1-diphosphate (R01049, EC 2.7.6.1). Catalysed by ribose-phosphate pyrophosphokinase: prsA (ASN_2079).
D-Ribose 5-phosphate <=> D-Ribulose 5-phosphate (R01056, EC 5.3.1.6). Catalysed by ribose 5-phosphate isomerase A: rpiA (ASN_2669).
D-Glyceraldehyde 3-phosphate + Sedoheptulose 7-phosphate <=> D-Erythrose 4-phosphate + D-Fructose 6-phosphate. Sedoheptulose 7-phosphate + D-Glyceraldehyde 3-phosphate <=> D-Erythrose 4-phosphate + D-Fructose 6-phosphate (R08575, EC 2.2.1.2). Catalysed by transaldolase / glucose-6-phosphate isomerase: tal (ASN_2674).
D-Fructose 6-phosphate <=> D-Fructose 1,6-bisphosphate. D-Fructose 1,6-bisphosphate + H2O <=> D-Fructose 6-phosphate + Orthophosphate (R00762, EC 3.1.3.11). Catalysed by fructose-1,6-bisphosphatase II / sedoheptulose-1,7-bisphosphatase: glpX (ASN_1024).
2-Oxoadipate <=> Glutaryl-CoA. 2-Oxoadipate + CoA + NAD+ <=> Glutaryl-CoA + CO2 + NADH + H+ (R01933, EC 1.2.1.-). Catalysed by dihydrolipoyl dehydrogenase: pdhD, sucC; 2-oxoglutarate dehydrogenase E2 component (dihydrolipoamide succinyltransferase): sucB.
Indole <=> L-Tryptophan. L-Serine + Indole <=> L-Tryptophan + H2O (R00674, EC 4.2.1.20). Catalysed by tryptophan synthase alpha chain: trpA; tryptophan synthase beta chain: trpB.
S-Adenosyl-L-methionine <=> S-Adenosylmethioninamine. S-Adenosyl-L-methionine + H+ <=> S-Adenosylmethioninamine + CO2 (R00178, EC 4.1.1.50). Catalysed by S-adenosylmethionine decarboxylase: ASN_1115.
Shikimate <=> 3-Dehydroshikimate. Shikimate + PQQ <=> 3-Dehydroshikimate + PQQH2 (R02415, EC 1.1.5.8). Catalysed by quinate dehydrogenase (quinone): ASN_2084.
Urea <=> Urea-1-carboxylate. ATP + Urea + HCO3- <=> ADP + Orthophosphate + Urea-1-carboxylate (R00774, EC 6.3.4.6). Catalysed by urea/guanidine carboxylase: uahA (ASN_561).
Urea-1-carboxylate <=> CO2. Urea-1-carboxylate + H2O <=> 2 CO2 + 2 Ammonia (R00005, EC 3.5.1.54). Catalysed by allophanate hydrolase: atzF (ASN_560).
Prephenate <=> 3-(4-Hydroxyphenyl)pyruvate. Prephenate + NAD+ <=> 3-(4-Hydroxyphenyl)pyruvate + CO2 + NADH + H+ (R01728, EC 1.3.1.12). Catalysed by cyclohexadieny/prephenate dehydrogenase: tyrC; prephenate dehydrogenase: pdh (ASN_2736).
Isocitrate <=> 2-Oxoglutarate. Isocitrate + NAD+ <=> 2-Oxoglutarate + CO2 + NADH + H+ (R00709, EC 1.1.1.41). Catalysed by isocitrate dehydrogenase (NAD+): icd1 (ASN_91).
Isocitrate <=> Oxalosuccinate. Isocitrate + NADP+ <=> Oxalosuccinate + NADPH + H+ (R01899, EC 1.1.1.42). Catalysed by isocitrate dehydrogenase: icd (ASN_2819).
Oxalosuccinate <=> 2-Oxoglutarate. Oxalosuccinate <=> 2-Oxoglutarate + CO2 (R00268, EC 1.1.1.42). Catalysed by isocitrate dehydrogenase: icd.
(S)-Malate <=> Oxaloacetate. (S)-Malate + Quinone <=> Oxaloacetate + Hydroquinone (R00361, EC 1.1.5.4). Catalysed by malate dehydrogenase (quinone): mqo (ASN_3703).
(S)-Malate <=> Fumarate. (S)-Malate <=> Fumarate + H2O (R01082, EC 4.2.1.2). Catalysed by fumarate hydratase, class I: ASN_1209; fumarate hydratase, class II: fumC (ASN_101).
D-Glucose 1-phosphate <=> alpha-D-Glucose 6-phosphate (R00959, EC 5.4.2.2). Catalysed by phosphoglucomutase: pgm (ASN_2813).
alpha-D-Glucose 6-phosphate <=> beta-D-Glucose 6-phosphate (R02739, EC 5.3.1.9). Catalysed by transaldolase / glucose-6-phosphate isomerase: tal.
beta-D-Glucose 6-phosphate <=> D-Glucono-1,5-lactone 6-phosphate. beta-D-Glucose 6-phosphate + NADP+ <=> D-Glucono-1,5-lactone 6-phosphate + NADPH + H+ (R02736, EC 1.1.1.363, 1.1.1.49). Catalysed by glucose-6-phosphate 1-dehydrogenase: zwf (ASN_1598), zwf (ASN_595).
D-Glucono-1,5-lactone 6-phosphate <=> 6-Phospho-D-gluconate. D-Glucono-1,5-lactone 6-phosphate + H2O <=> 6-Phospho-D-gluconate (R02035, EC 3.1.1.31). Catalysed by 6-phosphogluconolactonase: pgl (ASN_2670); 6-phosphogluconolactonase: ASN_3734.
6-Phospho-D-gluconate <=> D-Ribulose 5-phosphate. 6-Phospho-D-gluconate + NADP+ <=> D-Ribulose 5-phosphate + CO2 + NADPH + H+ (R01528, EC 1.1.1.44). Catalysed by 6-phosphogluconate dehydrogenase: gnd (ASN_2673).
6-Phospho-D-gluconate <=> D-Ribulose 5-phosphate. 6-Phospho-D-gluconate + NAD+ <=> D-Ribulose 5-phosphate + CO2 + NADH + H+ (R10221, EC 1.1.1.343). Catalysed by 6-phosphogluconate dehydrogenase: gnd.
beta-D-Glucose 6-phosphate <=> D-Glucono-1,5-lactone 6-phosphate. beta-D-Glucose 6-phosphate + NAD+ <=> D-Glucono-1,5-lactone 6-phosphate + NADH + H+ (R10907, EC 1.1.1.363). Catalysed by glucose-6-phosphate 1-dehydrogenase: zwf.
alpha-D-Glucose 6-phosphate <=> beta-D-Fructose 6-phosphate (R02740, EC 5.3.1.9). Catalysed by transaldolase / glucose-6-phosphate isomerase: tal.
alpha-D-Glucose 6-phosphate <=> D-Fructose 6-phosphate (R13199, EC 5.3.1.9). Catalysed by transaldolase / glucose-6-phosphate isomerase: tal.
D-Glucose 1-phosphate <=> D-Glucose 6-phosphate (R08639, EC 5.4.2.2). Catalysed by phosphoglucomutase: pgm.
D-Glucono-1,5-lactone <=> D-Gluconic acid. D-Glucono-1,5-lactone + H2O <=> D-Gluconic acid (R01519, EC 3.1.1.17). Catalysed by gluconolactonase: ASN_2801.
D-Glucose <=> D-Glucono-1,5-lactone. D-Glucose + Ubiquinone <=> D-Glucono-1,5-lactone + Ubiquinol (R06620, EC 1.1.5.2). Catalysed by quinoprotein glucose dehydrogenase: gcd (ASN_2518), gcd (ASN_2834).
D-Glucose 6-phosphate <=> D-Fructose 6-phosphate (R00771, EC 5.3.1.9). Catalysed by transaldolase / glucose-6-phosphate isomerase: tal.
1D-myo-Inositol 3-phosphate <=> myo-Inositol. 1D-myo-Inositol 3-phosphate + H2O <=> myo-Inositol + Orthophosphate (R01187, EC 3.1.3.25). Catalysed by myo-inositol-1(or 4)-monophosphatase: suhB (ASN_3679), suhB (ASN_455).
Starch <=> D-Glucose 1-phosphate. Starch + Orthophosphate <=> Amylose + D-Glucose 1-phosphate (R02111, EC 2.4.1.1). Catalysed by 4-alpha-glucanotransferase: malQ (ASN_3576).
alpha,alpha-Trehalose <=> D-Glucose. alpha,alpha-Trehalose + H2O <=> 2 D-Glucose (R00010, EC 3.2.1.28). Catalysed by alpha,alpha-trehalase: treF (ASN_1740).
L-Homoserine <=> O-Succinyl-L-homoserine. Succinyl-CoA + L-Homoserine <=> CoA + O-Succinyl-L-homoserine (R01777, EC 2.3.1.46). Catalysed by homoserine O-acetyltransferase/O-succinyltransferase: metX (ASN_2840).
Succinate <=> Fumarate. Quinone + Succinate <=> Hydroquinone + Fumarate (R02164, EC 1.3.5.1). Catalysed by succinate dehydrogenase flavoprotein subunit: sdhA (ASN_1594); succinate dehydrogenase iron-sulfur subunit: sdhB (ASN_1593); succinate dehydrogenase cytochrome b subunit: sdhC (ASN_1596); succinate dehydrogenase membrane anchor subunit: sdhD (ASN_1595).
Succinate <=> Succinyl-CoA. Succinyl-CoA + Acetate <=> Acetyl-CoA + Succinate (R10343, EC 2.8.3.18). Catalysed by succinyl-CoA:acetate CoA-transferase: aarC (ASN_3794).
L-Threonine <=> Glycine. L-Threonine <=> Glycine + Acetaldehyde (R00751, EC 4.1.2.48). Catalysed by threonine aldolase: ltaE (ASN_2028), ltaE (ASN_975).
L-Threonine <=> 2-Oxobutanoate. L-Threonine <=> 2-Oxobutanoate + Ammonia (R00996, EC 4.3.1.19). Catalysed by threonine dehydratase: ASN_170.
Penicillin <=> 6-Aminopenicillanate. Penicillin + H2O <=> Carboxylate + 6-Aminopenicillanate (R02170, EC 3.5.1.11). Catalysed by penicillin G amidase: ASN_1097.
Penicillin <=> Penicilloic acid. Penicillin + H2O <=> Penicilloic acid (R06363, EC 3.5.2.6). Catalysed by beta-lactamase class A: ASN_1094, bla (ASN_2809).
Fe-coproporphyrin III <=> Coproporphyrin III. Fe-coproporphyrin III + 2 H+ <=> Coproporphyrin III + Fe2+ (R11329, EC 4.99.1.9). Catalysed by protoporphyrin/coproporphyrin ferrochelatase: hemH.
Aminofructose 6-phosphate <=> Iminoerythrose 4-phosphate. Aminofructose 6-phosphate + D-Ribose 5-phosphate <=> Iminoerythrose 4-phosphate + Sedoheptulose 7-phosphate (R06590, EC 2.2.1.1). Catalysed by transketolase: tkt.
AMP <=> ADP. ATP + AMP <=> 2 ADP (R00127, EC 2.7.4.3). Catalysed by adenylate kinase: adk (ASN_209).
IMP <=> 1-(5'-Phosphoribosyl)-5-formamido-4-imidazolecarboxamide. IMP + H2O <=> 1-(5'-Phosphoribosyl)-5-formamido-4-imidazolecarboxamide (R01127, EC 3.5.4.10). Catalysed by phosphoribosylaminoimidazolecarboxamide formyltransferase / IMP cyclohydrolase: purH (ASN_1892).
IMP <=> Xanthosine 5'-phosphate. IMP + NAD+ + H2O <=> Xanthosine 5'-phosphate + NADH + H+ (R01130, EC 1.1.1.205). Catalysed by IMP dehydrogenase: guaB (ASN_3579).
Xanthosine 5'-phosphate <=> Xanthine. Xanthosine 5'-phosphate + Diphosphate <=> Xanthine + 5-Phospho-alpha-D-ribose 1-diphosphate (R02142, EC 2.4.2.22). Catalysed by xanthine phosphoribosyltransferase: gpt (ASN_440).
Xanthine <=> 1-Methylxanthine. 1-Methylxanthine + NADH + H+ + Oxygen <=> Xanthine + NAD+ + Formaldehyde + H2O (R07969, EC 1.14.13.178). Catalysed by methylxanthine N1-demethylase: ASN_2329.
Theophylline <=> 3-Methylxanthine. Theophylline + NADH + H+ + Oxygen <=> 3-Methylxanthine + NAD+ + Formaldehyde + H2O (R07973, EC 1.14.13.178). Catalysed by methylxanthine N1-demethylase: ASN_2329.
Xanthine <=> 1-Methylxanthine. 1-Methylxanthine + NADPH + H+ + Oxygen <=> Xanthine + NADP+ + Formaldehyde + H2O (R07970, EC 1.14.13.178). Catalysed by methylxanthine N1-demethylase: ASN_2329.
Theophylline <=> 3-Methylxanthine. Theophylline + NADPH + H+ + Oxygen <=> 3-Methylxanthine + NADP+ + Formaldehyde + H2O (R07974, EC 1.14.13.178). Catalysed by methylxanthine N1-demethylase: ASN_2329.
Theobromine <=> Caffeine. Caffeine + NADH + H+ + Oxygen <=> Theobromine + NAD+ + Formaldehyde + H2O (R07955, EC 1.14.13.178). Catalysed by methylxanthine N1-demethylase: ASN_2329.
Theobromine <=> Caffeine. Caffeine + NADPH + H+ + Oxygen <=> Theobromine + NADP+ + Formaldehyde + H2O (R07956, EC 1.14.13.178). Catalysed by methylxanthine N1-demethylase: ASN_2329.
Sulfate <=> Adenylyl sulfate. ATP + Sulfate <=> Diphosphate + Adenylyl sulfate (R00529, EC 2.7.7.4). Catalysed by bifunctional enzyme CysN/CysC: cysN (ASN_3690); sulfate adenylyltransferase subunit 2: cysD (ASN_3691).
L-Asparagine <=> L-Aspartate. ATP + L-Aspartate + L-Glutamine + H2O <=> AMP + Diphosphate + L-Asparagine + L-Glutamate (R00578, EC 6.3.5.4). Catalysed by asparagine synthase (glutamine-hydrolysing): ASN_2988.
N-Acetylornithine <=> L-Ornithine. N-Acetylornithine + H2O <=> Acetate + L-Ornithine (R00669, EC 3.5.1.16). Catalysed by acetylornithine deacetylase: argE (ASN_1299).
Ethanol <=> Acetaldehyde. Ethanol + NADP+ <=> Acetaldehyde + NADPH + H+ (R00746, EC 1.1.1.2). Catalysed by alcohol dehydrogenase (NADP+): adhC (ASN_456).
Ethanol <=> Acetaldehyde. Ethanol + NAD+ <=> Acetaldehyde + NADH + H+ (R00754, EC 1.1.1.1). Catalysed by S-(hydroxymethyl)glutathione dehydrogenase / alcohol dehydrogenase: adhC (ASN_1303), frmA (ASN_1465), adhC (ASN_2313), adhC (ASN_2453); alcohol dehydrogenase, propanol-preferring: adh (ASN_1601), adh (ASN_315).
5-Phosphoribosylamine <=> 5-Phospho-alpha-D-ribose 1-diphosphate. 5-Phosphoribosylamine + Diphosphate + L-Glutamate <=> L-Glutamine + 5-Phospho-alpha-D-ribose 1-diphosphate + H2O (R01072, EC 2.4.2.14). Catalysed by amidophosphoribosyltransferase: purF (ASN_1147).
L-Leucine <=> 4-Methyl-2-oxopentanoate. L-Leucine + 2-Oxoglutarate <=> 4-Methyl-2-oxopentanoate + L-Glutamate (R01090, EC 2.6.1.42). Catalysed by branched-chain amino acid aminotransferase: ilvE.
alpha-D-Glucose <=> beta-D-Glucose (R01602, EC 5.1.3.3). Catalysed by aldose 1-epimerase: galM (ASN_2832).
Apo-[acyl-carrier protein] <=> Acyl-carrier protein. CoA + Apo-[acyl-carrier protein] <=> Adenosine 3',5'-bisphosphate + Acyl-carrier protein (R01625, EC 2.7.8.7). Catalysed by holo-[acyl-carrier protein] synthase: acpS (ASN_2851).
N-Acetylornithine <=> N-Acetyl-L-glutamate 5-semialdehyde. N-Acetylornithine + 2-Oxoglutarate <=> N-Acetyl-L-glutamate 5-semialdehyde + L-Glutamate (R02283, EC 2.6.1.11). Catalysed by acetylornithine/N-succinyldiaminopimelate aminotransferase: argD (ASN_422).
Prunasin <=> Mandelonitrile. Prunasin + H2O <=> Mandelonitrile + D-Glucose (R02558, EC 3.2.1.21). Catalysed by beta-glucosidase: ASN_1302, ASN_1325.
(R,R)-Butane-2,3-diol <=> (R)-Acetoin. (R,R)-Butane-2,3-diol + NAD+ <=> (R)-Acetoin + NADH + H+ (R02946, EC 1.1.1.4). Catalysed by meso-butanediol dehydrogenase / (S,S)-butanediol dehydrogenase / diacetyl reductase: ASN_1243.
Prunasin <=> Amygdalin. Prunasin + D-Glucose <=> Amygdalin + H2O (R02985, EC 3.2.1.21). Catalysed by beta-glucosidase: ASN_1302, ASN_1325.
(S)-3-Hydroxybutanoyl-CoA <=> Crotonoyl-CoA. (S)-3-Hydroxybutanoyl-CoA <=> Crotonoyl-CoA + H2O (R03026, EC 4.2.1.150). Catalysed by short-chain-enoyl-CoA hydratase: ASN_3269.
(S,S)-Butane-2,3-diol <=> (S)-Acetoin. (S,S)-Butane-2,3-diol + NAD+ <=> (S)-Acetoin + NADH + H+ (R03707, EC 1.1.1.76). Catalysed by meso-butanediol dehydrogenase / (S,S)-butanediol dehydrogenase / diacetyl reductase: ASN_1243.
5-Phosphoribosylamine <=> 5'-Phosphoribosylglycinamide. ATP + 5-Phosphoribosylamine + Glycine <=> ADP + Orthophosphate + 5'-Phosphoribosylglycinamide (R04144, EC 6.3.4.13). Catalysed by phosphoribosylamine---glycine ligase: garS (ASN_1608).
5'-Phosphoribosylglycinamide <=> 5'-Phosphoribosyl-N-formylglycinamide. 10-Formyltetrahydrofolate + 5'-Phosphoribosylglycinamide <=> Tetrahydrofolate + 5'-Phosphoribosyl-N-formylglycinamide (R04325, EC 2.1.2.2). Catalysed by phosphoribosylglycinamide formyltransferase 1: purN (ASN_296).
5'-Phosphoribosyl-N-formylglycinamide <=> 2-(Formamido)-N1-(5'-phosphoribosyl)acetamidine. ATP + 5'-Phosphoribosyl-N-formylglycinamide + L-Glutamine + H2O <=> ADP + Orthophosphate + 2-(Formamido)-N1-(5'-phosphoribosyl)acetamidine + L-Glutamate (R04463, EC 6.3.5.3). Catalysed by phosphoribosylformylglycinamidine synthase subunit PurS: purS (ASN_3645); phosphoribosylformylglycinamidine synthase subunit PurQ / glutaminase: purQ; phosphoribosylformylglycinamidine synthase subunit PurL: purL (ASN_3648).
2-(Formamido)-N1-(5'-phosphoribosyl)acetamidine <=> Aminoimidazole ribotide. ATP + 2-(Formamido)-N1-(5'-phosphoribosyl)acetamidine <=> ADP + Orthophosphate + Aminoimidazole ribotide (R04208, EC 6.3.3.1). Catalysed by phosphoribosylformylglycinamidine cyclo-ligase: purM (ASN_295).
Aminoimidazole ribotide <=> 5-Carboxyamino-1-(5-phospho-D-ribosyl)imidazole. ATP + Aminoimidazole ribotide + HCO3- <=> ADP + Orthophosphate + 5-Carboxyamino-1-(5-phospho-D-ribosyl)imidazole (R07404, EC 6.3.4.18). Catalysed by 5-(carboxyamino)imidazole ribonucleotide synthase: purK (ASN_84).
5-Carboxyamino-1-(5-phospho-D-ribosyl)imidazole <=> 1-(5-Phospho-D-ribosyl)-5-amino-4-imidazolecarboxylate (R07405, EC 5.4.99.18). Catalysed by 5-(carboxyamino)imidazole ribonucleotide mutase: purE (ASN_83).
1-(5-Phospho-D-ribosyl)-5-amino-4-imidazolecarboxylate <=> 1-(5'-Phosphoribosyl)-5-amino-4-(N-succinocarboxamide)-imidazole. ATP + 1-(5-Phospho-D-ribosyl)-5-amino-4-imidazolecarboxylate + L-Aspartate <=> ADP + Orthophosphate + 1-(5'-Phosphoribosyl)-5-amino-4-(N-succinocarboxamide)-imidazole (R04591, EC 6.3.2.6). Catalysed by phosphoribosylaminoimidazole-succinocarboxamide synthase: purC (ASN_3644).
1-(5'-Phosphoribosyl)-5-amino-4-(N-succinocarboxamide)-imidazole <=> 1-(5'-Phosphoribosyl)-5-amino-4-imidazolecarboxamide. 1-(5'-Phosphoribosyl)-5-amino-4-(N-succinocarboxamide)-imidazole <=> Fumarate + 1-(5'-Phosphoribosyl)-5-amino-4-imidazolecarboxamide (R04559, EC 4.3.2.2). Catalysed by adenylosuccinate lyase: purB (ASN_3643).
1-(5'-Phosphoribosyl)-5-amino-4-imidazolecarboxamide <=> 1-(5'-Phosphoribosyl)-5-formamido-4-imidazolecarboxamide. 10-Formyltetrahydrofolate + 1-(5'-Phosphoribosyl)-5-amino-4-imidazolecarboxamide <=> Tetrahydrofolate + 1-(5'-Phosphoribosyl)-5-formamido-4-imidazolecarboxamide (R04560, EC 2.1.2.3). Catalysed by phosphoribosylaminoimidazolecarboxamide formyltransferase / IMP cyclohydrolase: purH.
2-Octaprenyl-6-methoxy-1,4-benzoquinone <=> 2-Octaprenyl-3-methyl-6-methoxy-1,4-benzoquinone. 2-Octaprenyl-6-methoxy-1,4-benzoquinone + S-Adenosyl-L-methionine <=> 2-Octaprenyl-3-methyl-6-methoxy-1,4-benzoquinone + S-Adenosyl-L-homocysteine (R04990). Catalysed by demethylmenaquinone methyltransferase / 2-methoxy-6-polyprenyl-1,4-benzoquinol methylase: ubiE.
Ethanol <=> Acetaldehyde. Ethanol + 2 Ferricytochrome c <=> 2 Ferrocytochrome c + Acetaldehyde + 2 H+ (R05198, EC 1.1.2.8). Catalysed by alcohol dehydrogenase (cytochrome c): adhA (ASN_1348).
2-Octaprenyl-3-methyl-5-hydroxy-6-methoxy-1,4-benzoquinone <=> Ubiquinone-8. 2-Octaprenyl-3-methyl-5-hydroxy-6-methoxy-1,4-benzoquinone + S-Adenosyl-L-methionine <=> Ubiquinone-8 + S-Adenosyl-L-homocysteine (R05614, EC 2.1.1.64). Catalysed by 2-polyprenyl-6-hydroxyphenyl methylase / 3-demethylubiquinone-9 3-methyltransferase: ubiG.
Diplopterol <=> Squalene. Squalene + H2O <=> Diplopterol (R07323, EC 4.2.1.129). Catalysed by squalene-hopene/tetraprenyl-beta-curcumene cyclase: shc (ASN_2208).
1,7-Dimethylxanthine <=> 7-Methylxanthine. 1,7-Dimethylxanthine + NADH + H+ + Oxygen <=> 7-Methylxanthine + NAD+ + Formaldehyde + H2O (R07957, EC 1.14.13.178). Catalysed by methylxanthine N1-demethylase: ASN_2329.
1,7-Dimethylxanthine <=> 7-Methylxanthine. 1,7-Dimethylxanthine + NADPH + H+ + Oxygen <=> 7-Methylxanthine + NADP+ + Formaldehyde + H2O (R07958, EC 1.14.13.178). Catalysed by methylxanthine N1-demethylase: ASN_2329.
Ethanol <=> Acetaldehyde. Ethanol + Ubiquinone <=> Acetaldehyde + Ubiquinol (R09479, EC 1.1.5.5). Catalysed by alcohol dehydrogenase (quinone), dehydrogenase subunit: adhA (ASN_1383), adhA (ASN_1513); alcohol dehydrogenase (quinone), cytochrome c subunit: adhB (ASN_1514), ASN_2761, ASN_3435.
meso-2,3-Butanediol <=> (R)-Acetoin. meso-2,3-Butanediol + NAD+ <=> (R)-Acetoin + NADH + H+ (R10505, EC 1.1.1.-). Catalysed by meso-butanediol dehydrogenase / (S,S)-butanediol dehydrogenase / diacetyl reductase: ASN_1243.
UDP-glucose <=> D-Glucose 1-phosphate. UTP + D-Glucose 1-phosphate <=> Diphosphate + UDP-glucose (R00289, EC 2.7.7.9). Catalysed by UTP--glucose-1-phosphate uridylyltransferase: galU (ASN_3743).
D-Fructose <=> D-Fructose 6-phosphate. ATP + D-Fructose <=> ADP + D-Fructose 6-phosphate (R00760, EC 2.7.1.4). Catalysed by fructokinase: ASN_3371.
UDP-glucose <=> alpha,alpha'-Trehalose 6-phosphate. UDP-glucose + alpha-D-Glucose 6-phosphate <=> UDP + alpha,alpha'-Trehalose 6-phosphate (R02737, EC 2.4.1.15). Catalysed by trehalose 6-phosphate synthase: otsA (ASN_2253).
alpha,alpha'-Trehalose 6-phosphate <=> alpha,alpha-Trehalose. alpha,alpha'-Trehalose 6-phosphate + H2O <=> alpha,alpha-Trehalose + Orthophosphate (R02778, EC 3.1.3.12). Catalysed by trehalose 6-phosphate phosphatase: otsB (ASN_2252).
Prephytoene diphosphate <=> all-trans-Phytoene + Diphosphate (R07270, EC 2.5.1.32). Catalysed by 15-cis-phytoene synthase: ASN_2976.
Enzyme N6-(dihydrolipoyl)lysine + NAD+ <=> Enzyme N6-(lipoyl)lysine + NADH + H+ (R07618, EC 1.8.1.4). Catalysed by dihydrolipoyl dehydrogenase: pdhD, sucC.

## Other genes on the map
ppdK (ASN_619): pyruvate,orthophosphate dikinase [K01006; EC 2.7.9.1]
pdc (ASN_888): pyruvate decarboxylase [K01568; EC 4.1.1.1]
plsX (ASN_3024): glycerol-3-phosphate acyltransferase PlsX [K03621; EC 2.3.1.274]

Name of this pathway: Biosynthesis of secondary metabolites - Acetobacter senegalensis
KEGG pathway asz01110

## Modules complete in this genome
Valine/isoleucine biosynthesis, pyruvate => valine / 2-oxobutanoate => isoleucine (M00019)
Cysteine biosynthesis, serine => cysteine (M00021)
Shikimate pathway, phosphoenolpyruvate + erythrose-4P => chorismate (M00022)
Tryptophan biosynthesis, chorismate => tryptophan (M00023)
Histidine biosynthesis, PRPP => histidine (M00026)
Threonine biosynthesis, aspartate => homoserine => threonine (M00018)
Leucine biosynthesis, 2-oxoisovalerate => 2-oxoisocaproate (M00432)
dTDP-L-Rha biosynthesis, Glc-1P => dTDP-L-Rha (M00793)

## Related pathways
Glycolysis / Gluconeogenesis; Citrate cycle (TCA cycle); Pentose phosphate pathway; Ascorbate and aldarate metabolism; Ubiquinone and other terpenoid-quinone biosynthesis; Arginine biosynthesis; Purine metabolism; Caffeine metabolism; Alanine, aspartate and glutamate metabolism; Glycine, serine and threonine metabolism; Monobactam biosynthesis; Cysteine and methionine metabolism; Valine, leucine and isoleucine degradation; Valine, leucine and isoleucine biosynthesis; Lysine biosynthesis; Penicillin and cephalosporin biosynthesis; Carbapenem biosynthesis; Histidine metabolism; Tryptophan metabolism; Phenylalanine, tyrosine and tryptophan biosynthesis; Novobiocin biosynthesis; Cyanoamino acid metabolism; Starch and sucrose metabolism; Streptomycin biosynthesis; Polyketide sugar unit biosynthesis; Acarbose and validamycin biosynthesis; Glycerophospholipid metabolism; Glyoxylate and dicarboxylate metabolism; Butanoate metabolism; Riboflavin metabolism; Pantothenate and CoA biosynthesis; Porphyrin metabolism; Terpenoid backbone biosynthesis; Carotenoid biosynthesis; Sesquiterpenoid and triterpenoid biosynthesis; Biosynthesis of various plant secondary metabolites; Biosynthesis of siderophore group nonribosomal peptides
